Lactobacillus paracasei subsp. paracasei Lpp230 (Tjmoutinho/Lactobacillus): Purine metabolism
Organism: Lacticaseibacillus paracasei subsp. paracasei Lpp230
52 reactions and 42 genes.
The model file names no subsystems; reactions are grouped by the subsystem or pathway that their identifiers have in BiGG, VMH, KEGG or MetaCyc, so a group may be only a fragment of its pathway.

- H2O + ATP => ADP + Phosphate + H+ in the cytosol. ATP phosphohydrolase (protein-secreting) (EC 3.6.1.15, 3.6.1.3, 3.6.1.5), encoded by 1256219_._3_._peg_._1653 or 1256219_._3_._peg_._2306.
- H2O + Guanosine 3',5'-bis(diphosphate) => PPi + GDP in the cytosol. guanosine-3',5'-bis(diphosphate) 3'-diphosphohydrolase (EC 3.1.7.2), encoded by 1256219_._3_._peg_._666.
- ATP + AMP + H+ <=> 2 ADP in the cytosol. ATP:AMP phosphotransferase (EC 2.7.4.3), encoded by 1256219_._3_._peg_._1915.
- GTP + trdrd => H2O + dGTP + trdox in the cytosol. 2'-Deoxyguanosine 5'-triphosphate:oxydized-thioredoxin 2'-oxidoreductase (EC 1.17.4.2), encoded by 1256219_._3_._peg_._2640.
- ATP + dGDP <=> ADP + dGTP in the cytosol. ATP:dGDP phosphotransferase (EC 2.7.4.6), encoded by 1256219_._3_._peg_._1990.
- ATP + Deoxyguanosine <=> ADP + H+ + dGMP in the cytosol. ATP:deoxyguanosine 5'-phosphotransferase (EC 2.7.1.113), encoded by (1256219_._3_._peg_._125 and 1256219_._3_._peg_._125) or 1256219_._3_._peg_._125.
- ATP + H+ + dGMP <=> ADP + dGDP in the cytosol. ATP:(d)GMP phosphotransferase (EC 2.7.4.12, 2.7.4.8), encoded by 1256219_._3_._peg_._1688 or 1256219_._3_._peg_._1688.
- H2O + L-Glutamine + PRPP => PPi + L-Glutamate + H+ + 5-Phosphoribosylamine in the cytosol. 5-phosphoribosylamine:diphosphate phospho-alpha-D-ribosyltransferase (glutamate-amidating) (EC 2.4.2.14), encoded by 1256219_._3_._peg_._1285 or 1256219_._3_._peg_._2680.
- ATP + Glycine + 5-Phosphoribosylamine => ADP + Phosphate + H+ + GAR in the cytosol. 5-Phospho-D-ribosylamine:glycine ligase (ADP-forming) (EC 6.3.4.13), encoded by 1256219_._3_._peg_._1391.
- 10-Formyltetrahydrofolate + GAR <=> H+ + Tetrahydrofolate + N-Formyl-GAR in the cytosol. 10-Formyltetrahydrofolate:5'-phosphoribosylglycinamide formyltransferase (EC 2.1.2.2), encoded by 1256219_._3_._peg_._1394 or 1256219_._3_._peg_._1394.
- 10-Formyltetrahydrofolate + AICAR <=> Tetrahydrofolate + FAICAR in the cytosol. 10-Formyltetrahydrofolate:5'-phosphoribosyl-5-amino-4-imidazolecarboxamide formyltransferase (EC 2.1.2.3), encoded by (1256219_._3_._peg_._1392 or 1256219_._3_._peg_._1393) and (1256219_._3_._peg_._1392 or 1256219_._3_._peg_._1393).
- H2O + IMP <=> FAICAR in the cytosol. IMP 1,2-hydrolase (decyclizing) (EC 2.1.2.3, 3.5.4.10), encoded by (1256219_._3_._peg_._1392 or 1256219_._3_._peg_._1393) and (1256219_._3_._peg_._1392 or 1256219_._3_._peg_._1393).
- H2O + ATP + L-Glutamine + N-Formyl-GAR => ADP + Phosphate + L-Glutamate + H+ + 5'-Phosphoribosylformylglycinamidine in the cytosol. 5'-Phosphoribosylformylglycinamide:L-glutamine amido-ligase (ADP-forming) (EC 6.3.5.3), encoded by 1256219_._3_._peg_._1286 and 1256219_._3_._peg_._1287 and 1256219_._3_._peg_._985.
- ATP + 5'-Phosphoribosylformylglycinamidine <=> ADP + Phosphate + H+ + AIR in the cytosol. 2-(Formamido)-N1-(5-phosphoribosyl)acetamidine cyclo-ligase (ADP-forming) (EC 6.3.3.1), encoded by 1256219_._3_._peg_._1395 or 1256219_._3_._peg_._1395.
- ATP + GDP <=> ADP + GTP in the cytosol. ATP:GDP phosphotransferase (EC 2.7.4.6), encoded by 1256219_._3_._peg_._1990.
- Phosphate + Guanosine <=> Guanine + Ribose 1-phosphate in the cytosol. guanosine:phosphate alpha-D-ribosyltransferase (EC 2.4.2.1, 2.4.2.15), encoded by 1256219_._3_._peg_._39.
- PRPP + Guanine => PPi + H+ + GMP in the cytosol. GMP:diphosphate 5-phospho-alpha-D-ribosyltransferase (EC 2.4.2.22, 2.4.2.7, 2.4.2.8), encoded by 1256219_._3_._peg_._600.
- NADPH + 2 H+ + GMP => NADP + NH3 + IMP in the cytosol. inosine-5'-phosphate:NADP+ oxidoreductase (aminating) (EC 1.6.6.8, 1.7.1.7), encoded by 1256219_._3_._peg_._1356.
- GTP + L-Aspartate + IMP => Phosphate + GDP + 2 H+ + Adenylosuccinate in the cytosol. IMP:L-aspartate ligase (GDP-forming) (EC 6.3.4.4), encoded by 1256219_._3_._peg_._2649.
- Adenylosuccinate <=> AMP + Fumarate in the cytosol. N6-(1,2-dicarboxyethyl)AMP AMP-lyase (fumarate-forming) (EC 4.3.2.2), encoded by 1256219_._3_._peg_._2239 or 1256219_._3_._peg_._2239.
- SAICAR <=> H+ + Fumarate + AICAR in the cytosol. 1-(5'-Phosphoribosyl)-5-amino-4-(N-succinocarboxamide)-imidazole AMP-lyase (EC 4.3.2.2), encoded by 1256219_._3_._peg_._2239 or 1256219_._3_._peg_._2239.
- H2O + NAD + IMP <=> NADH + H+ + XMP in the cytosol. IMP:NAD+ oxidoreductase (EC 1.1.1.205), encoded by 1256219_._3_._peg_._2554.
- ATP + H+ + GMP <=> ADP + GDP in the cytosol. ATP:GMP phosphotransferase (EC 2.7.4.8), encoded by 1256219_._3_._peg_._1688 or 1256219_._3_._peg_._1688.
- Phosphate + Deoxyguanosine <=> Guanine + deoxyribose-1-phosphate in the cytosol. Deoxyguanosine:orthophosphate ribosyltransferase (EC 2.4.2.1, 2.4.2.4), encoded by 1256219_._3_._peg_._39.
- H2O + H+ + Guanine => NH3 + XAN in the cytosol. Guanine aminohydrolase (EC 3.5.4.3), encoded by 1256219_._3_._peg_._1118 or 1256219_._3_._peg_._358.
- PRPP + XAN => PPi + H+ + XMP in the cytosol. XMP:pyrophosphate phosphoribosyltransferase (EC 2.4.2.22, 2.4.2.8), encoded by 1256219_._3_._peg_._600 or 1256219_._3_._peg_._2236.
- Phosphate + Xanthosine <=> XAN + Ribose 1-phosphate in the cytosol. Xanthosine:orthophosphate ribosyltransferase (EC 2.4.2.-, 2.4.2.1), encoded by 1256219_._3_._peg_._39.
- Phosphate + Inosine <=> HYXN + Ribose 1-phosphate in the cytosol. inosine:phosphate alpha-D-ribosyltransferase (EC 2.4.2.1, 2.4.2.15), encoded by 1256219_._3_._peg_._39.
- PRPP + HYXN => PPi + H+ + IMP in the cytosol. IMP:diphosphate phospho-D-ribosyltransferase (EC 2.4.2.8), encoded by 1256219_._3_._peg_._600.
- Phosphate + Deoxyinosine <=> HYXN + deoxyribose-1-phosphate in the cytosol. Deoxyinosine:orthophosphate ribosyltransferase (EC 2.4.2.1, 2.4.2.4), encoded by 1256219_._3_._peg_._39.
- Phosphate + Deoxyadenosine <=> Adenine + deoxyribose-1-phosphate in the cytosol. Deoxyadenosine:orthophosphate ribosyltransferase (EC 2.4.2.1), encoded by 1256219_._3_._peg_._39.
- PRPP + Adenine => PPi + AMP + H+ in the cytosol. AMP:diphosphate phospho-D-ribosyltransferase (EC 2.4.2.7, 2.4.2.8), encoded by 1256219_._3_._peg_._2019.
- Phosphate + Adenosine <=> Adenine + Ribose 1-phosphate in the cytosol. Adenosine:phosphate alpha-D-ribosyltransferase (EC 2.4.2.1), encoded by 1256219_._3_._peg_._39.
- Phosphate + Urate-3-ribonucleoside <=> Urate + Ribose 1-phosphate in the cytosol. urate-3-ribonucleoside:phosphate D-ribosyltransferase (EC 2.4.2.16), encoded by 1256219_._3_._peg_._357.
- ATP + L-Aspartate + 5'-Phosphoribosyl-4-carboxy-5-aminoimidazole => ADP + Phosphate + H+ + SAICAR in the cytosol. 1-(5-Phosphoribosyl)-5-amino-4-carboxyimidazole:L-aspartate ligase (ADP-forming) (EC 6.3.2.6), encoded by 1256219_._3_._peg_._984 or 1256219_._3_._peg_._1395.
- ATP + IDP <=> ADP + ITP in the cytosol. ATP:IDP phosphotransferase (EC 2.7.4.6), encoded by 1256219_._3_._peg_._1990.
- H2O + ADPribose => AMP + 2 H+ + ribose-5-phosphate in the cytosol. ADPribose ribophosphohydrolase (EC 3.6.1.-, 3.6.1.13, 3.6.1.21), encoded by 1256219_._3_._peg_._263 or 1256219_._3_._peg_._813.
- ATP + Deoxyadenosine <=> ADP + H+ + dAMP in the cytosol. ATP:deoxyadenosine 5'-phosphotransferase (EC 2.7.1.76), encoded by 1256219_._3_._peg_._125 and 1256219_._3_._peg_._125.
- ATP + H+ + dAMP <=> ADP + dADP in the cytosol. ATP:dAMP phosphotransferase (EC 2.7.4.11, 2.7.4.3), encoded by 1256219_._3_._peg_._1915.
- ATP + dADP <=> ADP + dATP in the cytosol. ATP:dADP phosphotransferase (EC 2.7.4.6), encoded by 1256219_._3_._peg_._1990.
- ADP + trdrd => H2O + dADP + trdox in the cytosol. 2'-Deoxyadenosine 5'-diphosphate:oxidized-thioredoxin 2'-oxidoreductase (EC 1.17.4.1), encoded by 1256219_._3_._peg_._2000 and 1256219_._3_._peg_._966 and 1256219_._3_._peg_._967.
- ATP + GTP <=> AMP + 2 H+ + Guanosine 5'-triphosphate,3'-diphosphate in the cytosol. ATP:GTP 3'-diphosphotransferase (EC 2.7.6.5), encoded by 1256219_._3_._peg_._666 or (1256219_._3_._peg_._1365 or 1256219_._3_._peg_._1366).
- ATP => PPi + H+ + cAMP in the cytosol. ATP diphosphate-lyase (cyclizing; 3',5'-cyclic-AMP-forming) (EC 4.6.1.1), encoded by 1256219_._3_._peg_._1367 or 1256219_._3_._peg_._1367.
- H2O + 2',3'-Cyclic AMP => H+ + 3'-AMP in the cytosol. 2',3'-Cyclic AMP 3'-nucleotidohydrolase (EC 3.1.4.16), encoded by 1256219_._3_._peg_._1750.
- H2O + 2',3'-Cyclic GMP => H+ + Gp in the cytosol. 2',3'-Cyclic GMP 3'-nucleotidohydrolase (EC 3.1.4.16), encoded by 1256219_._3_._peg_._1750.
- ATP + Adenosine <=> ADP + AMP + H+ in the cytosol. ATP:adenosine 5'-phosphotransferase (EC 2.7.1.20, 2.7.1.74), encoded by 1256219_._3_._peg_._314.
- GDP + trdrd => H2O + dGDP + trdox in the cytosol. 2'-Deoxyguanosine 5'-diphosphate:oxidized-thioredoxin 2'-oxidoreductase (EC 1.17.4.1), encoded by 1256219_._3_._peg_._2000 and 1256219_._3_._peg_._966 and 1256219_._3_._peg_._967.
- H2O + 5-Hydroxyisourate => H+ + 5-Hydroxy-2-oxo-4-ureido-2,5-dihydro-1H-imidazole-5-carboxylate in the cytosol. 5-Hydroxyisourate amidohydrolase (EC 3.5.2.17), encoded by 1256219_._3_._peg_._1203 or 1256219_._3_._peg_._1204.
- 5-Hydroxy-2-oxo-4-ureido-2,5-dihydro-1H-imidazole-5-carboxylate => CO2 + (R)-Allantoin in the cytosol. rxn04457, no gene assigned.
- H2O + H+ + Deoxyadenosine => NH3 + Deoxyinosine in the cytosol. Deoxyadenosine aminohydrolase (EC 3.5.4.4), encoded by 1256219_._3_._peg_._358.
- H2O + H+ + Adenosine => NH3 + Inosine in the cytosol. Adenosine aminohydrolase (EC 3.5.4.4), encoded by 1256219_._3_._peg_._358.
- ATP + trdrd => H2O + dATP + trdox in the cytosol. 2'-Deoxyadenosine 5'-triphosphate:oxydized-thioredoxin 2'-oxidoreductase (EC 1.17.4.2), encoded by 1256219_._3_._peg_._2640.